# Degradation of aromatic compounds - Lactobacillus acetotolerans
KEGG pathway lae01220
Organism: Lactobacillus acetotolerans (Prokaryotes > Bacteria > Bacilli > Lactobacillus)
The steps and any description are KEGG's general ones. This genome's genes are matched to them by orthology.
Class: Pathway map

Reactions
  Acetaldehyde => Acetyl-CoA. Acetaldehyde + CoA + NAD+ <=> Acetyl-CoA + NADH + H+ (R00228, EC 1.2.1.10). Catalysed by acetaldehyde dehydrogenase / alcohol dehydrogenase: LBAT_1353.
  2-Carboxy-2,5-dihydro-5-oxofuran-2-acetate => 2-Oxo-2,3-dihydrofuran-5-acetate. 2-Carboxy-2,5-dihydro-5-oxofuran-2-acetate <=> 2-Oxo-2,3-dihydrofuran-5-acetate + CO2 (R03470, EC 4.1.1.44). Catalysed by 4-carboxymuconolactone decarboxylase: LBAT_0589, LBAT_1513.
  1-Hydroxymethylnaphthalene => 1-Naphthaldehyde. 1-Hydroxymethylnaphthalene + NAD+ <=> 1-Naphthaldehyde + NADH + H+ (R06917, EC 1.1.1.1). Catalysed by acetaldehyde dehydrogenase / alcohol dehydrogenase: LBAT_1353.
  (2-Naphthyl)methanol => 2-Naphthaldehyde. (2-Naphthyl)methanol + NAD+ <=> 2-Naphthaldehyde + NADH + H+ (R06927, EC 1.1.1.1). Catalysed by acetaldehyde dehydrogenase / alcohol dehydrogenase: LBAT_1353.
